One subsystem of AGORA2 Moraxella catarrhalis BC8, a genome-scale metabolic model of Moraxella catarrhalis BC8, version 2.01: 21 reactions and 14 genes.
Reactions are grouped by the subsystem they have in other AGORA2 strains.

reaction | equation | compartment | EC | gene rule | PMID
S-Adenosyl-L-methionine:zymosterol C-methyltransferase | S-Adenosyl-L-methionine + zymosterol <=> S-Adenosyl-L-homocysteine + Fecosterol + proton | cytoplasm | - | WP_003670883.1 or E9U_RS02345 | -
S-Adenosyl-L-methionine: Cycloartenol Methyltransferase | S-Adenosyl-L-methionine + Cycloartenol <=> 24-Methylenecycloartanol + S-Adenosyl-L-homocysteine + proton | cytoplasm | - | WP_003670883.1 or E9U_RS02345 | -
S-Adenosyl-L-methionine:cytochrome-c-L-lysine N6-methyltransferase | Protein N6,N6-dimethyl-L-lysine + S-Adenosyl-L-methionine <=> Protein N6,N6,N6-trimethyl-L-lysine + S-Adenosyl-L-homocysteine | cytoplasm | - | E9U_RS08405 | -
S-Adenosyl-L-methionine:calmodulin-L-lysine N6-methyltransferase | S-Adenosyl-L-methionine + Calmodulin L-lysine <=> S-Adenosyl-L-homocysteine + Calmodulin N6-methyl-L-lysine + proton | cytoplasm | - | E9U_RS08405 | -
S-adenosyl-L-methionine:16-methoxy-2,3-dihydro-3-hydroxytabersonine N-methyltransferase | 16-Methoxy-2,3-dihydro-3-hydroxytabersonine + S-Adenosyl-L-methionine <=> S-Adenosyl-L-homocysteine + Deacetoxyvindoline + proton | cytoplasm | - | E9U_RS08370 or panB | -
Deoxylimonate A-ring-lactonohydrolase | Deoxylimonate + Water <=> Deoxylimononic acid D-ring-lactone + proton | cytoplasm | - | E9U_RS07270 | -
hydroxycinnamoyl-CoA:anthocyanidin 3,5-diglucoside 5-O-glucoside-6-O-hydroxycinnamoyltransferase | Caffeoyl-CoA + Pelargonidin 3,5-di-beta-D-glucoside <=> Coenzyme A + proton + Pelargonidin 3-glucoside 5-caffeoylglucoside | cytoplasm | - | E9U_RS01175 | -
hydroxycinnamoyl-CoA:anthocyanidin 3,5-diglucoside 5-O-glucoside-6-O-hydroxycinnamoyltransferase | Caffeoyl-CoA + Delphinidin 3,5-diglucoside <=> Coenzyme A + Delphinidin 3-glucoside 5-caffoyl-glucoside + proton | cytoplasm | - | E9U_RS01175 | -
hydroxycinnamoyl-CoA:anthocyanidin 3,5-diglucoside 5-O-glucoside-6-O-hydroxycinnamoyltransferase | 4-coumaroyl-CoA(4-) + Pelargonidin 3,5-di-beta-D-glucoside <=> Pelargonidin 3-O-beta-D-glucoside 5-O-(6-coumaroyl-beta-D-glucoside) + Coenzyme A | cytoplasm | - | E9U_RS01175 | -
hydroxycinnamoyl-CoA:anthocyanidin 3,5-diglucoside 5-O-glucoside-6-O-hydroxycinnamoyltransferase | 4-coumaroyl-CoA(4-) + Delphinidin 3,5-diglucoside <=> Delphinidin 3-O-beta-D-glucoside 5-O-(6-coumaroyl-beta-D-glucoside) + Coenzyme A | cytoplasm | - | E9U_RS01175 | -
hydroxycinnamoyl-CoA:anthocyanidin 3,5-diglucoside 5-O-glucoside-6-O-hydroxycinnamoyltransferase | Caffeoyl-CoA + Cyanin <=> Cyanidin 3-glucoside 5-caffeoylglucoside + Coenzyme A + proton | cytoplasm | - | E9U_RS01175 | -
hydroxycinnamoyl-CoA:anthocyanidin 3,5-diglucoside 5-O-glucoside-6-O-hydroxycinnamoyltransferase | 4-coumaroyl-CoA(4-) + Cyanin <=> Cyanidin 3-O-beta-D-glucoside 5-O-(6-coumaroyl-beta-D-glucoside) + Coenzyme A | cytoplasm | - | E9U_RS01175 | -
Kievitone-hydrate hydro-lyase | Kievitone hydrate <=> Water + Kievitone | cytoplasm | - | E9U_RS05200 | -
Malonyl-CoA:anthranilate N-malonyltransferase | anthranilate + Malonyl-CoA <=> Coenzyme A + N-Malonylanthranilate | cytoplasm | - | dapD or E9U_RS07265 | -
(R)-mandelate:NAD+ 2-oxidoreductase | Nicotinamide adenine dinucleotide + (R)-Mandelate <=> Benzoylformate + proton + Nicotinamide adenine dinucleotide - reduced | cytoplasm | - | E9U_RS00360 or WP_003660239.1 | -
(R)-(+)-Citronellal:NAD+ Oxidoreductase | Water + Nicotinamide adenine dinucleotide + (R)-(+)-Citronellal <=> Citronellate + 2 proton + Nicotinamide adenine dinucleotide - reduced | cytoplasm | - | WP_003660239.1 or E9U_RS00360 | -
(S)-(-)-Citronellal:NAD+ Oxidoreductase | Water + Nicotinamide adenine dinucleotide + (S)-3,7-Dimethyloct-6-enal <=> Citronellate + 2 proton + Nicotinamide adenine dinucleotide - reduced | cytoplasm | - | E9U_RS00360 or WP_003660239.1 | -
thiomorpholine-3-carboxylate:NADP+ 5,6-oxidoreductase | Nicotinamide adenine dinucleotide phosphate + Thiomorpholine 3-carboxylate <=> 3,4-Dehydrothiomorpholine-3-carboxylate + proton + Nicotinamide adenine dinucleotide phosphate - reduced | cytoplasm | - | DQN50_RS06045 | -
thiomorpholine-3-carboxylate:NAD+ 5,6-oxidoreductase | Nicotinamide adenine dinucleotide + Thiomorpholine 3-carboxylate <=> 3,4-Dehydrothiomorpholine-3-carboxylate + proton + Nicotinamide adenine dinucleotide - reduced | cytoplasm | - | DQN50_RS06045 | -
violaxanthin-neoxanthin isomerase (epoxide-opening) | Violaxanthin <=> Neoxanthin | cytoplasm | - | WP_003668447.1 | -
violaxanthin-neoxanthin isomerase (epoxide-opening) | 9-cis-Neoxanthin <=> 9-cis-Violaxanthin | cytoplasm | - | WP_003668447.1 | -

Genes: WP_003670883.1, E9U_RS02345, E9U_RS08405, E9U_RS07270, E9U_RS01175, E9U_RS05200, dapD, E9U_RS07265, E9U_RS08370, panB, E9U_RS00360, WP_003660239.1, DQN50_RS06045, WP_003668447.1

Subsystem: Flavonoid, isoflavonoid, and polyphenol metabolism